Xylan Metabolism in an organism or community that the file does not name
Subsystem of lane122s000521_bin.2.p (franciscozorrilla/soil_auxo), a genome-scale metabolic model of an organism or community that the file does not name. It holds 4 reactions and 1 gene.
The model file names no subsystems; reactions are grouped by the subsystem or pathway that their identifiers have in BiGG, VMH, KEGG or MetaCyc, so a group may be only a fragment of its pathway.

reaction | equation | compartment | EC | gene rule | PMID
Alpha-glucuronidase, de-branching xylan | H2O + Xylan (4 backbone units, 1 glcur side chain) <=> D-Glucuronate + Xylotetraose | cytosol | - | - | -
Exo-xylosidase | 3 H2O + Xylotetraose <=> 4 D-Xylose | cytosol | - | NODE_9_length_236776_cov_10_381337_194 | -
Exo-xylosidase | 2 H2O + Xylotriose <=> 3 D-Xylose | cytosol | - | NODE_9_length_236776_cov_10_381337_194 | -
Exo-xylosidase | H2O + Xylobiose <=> 2 D-Xylose | cytosol | - | NODE_9_length_236776_cov_10_381337_194 | -